One subsystem of BiGGr 544404_4, a genome-scale metabolic model of Escherichia coli O157:H7 str. TW14359 (genome 544404.4): 268 reactions and 9 genes (part 2 of 2).
The model file names no subsystems; reactions are grouped by the subsystem or pathway that their identifiers have in BiGG, VMH, KEGG or MetaCyc, so a group may be only a fragment of its pathway.

135. N-Acetyl-D-glucosamine transport via diffusion (extracellular to periplasm)
   N-acetyl-D-glucosamine [extracellular space] <=> N-acetyl-D-glucosamine [periplasm]
   Genes: HGFPPMCE_00269 or HGFPPMCE_01023 or HGFPPMCE_01855 or HGFPPMCE_03087

136. L-methionine transport via diffusion (extracellular to periplasm)
   L-methionine [extracellular space] <=> L-methionine [periplasm]
   Genes: HGFPPMCE_00269 or HGFPPMCE_01023 or HGFPPMCE_01855 or HGFPPMCE_03087

137. mannitol transport via diffusion (extracellular to periplasm)
   D-mannitol [extracellular space] <=> D-mannitol [periplasm]
   Genes: HGFPPMCE_01855 or HGFPPMCE_03087 or HGFPPMCE_00269 or HGFPPMCE_01023

138. glucose 6-phosphate transport via diffusion (extracellular to periplasm)
   D-glucopyranose 6-phosphate(2-) [extracellular space] <=> D-glucopyranose 6-phosphate(2-) [periplasm]
   Genes: HGFPPMCE_00269 or HGFPPMCE_01023 or HGFPPMCE_01855 or HGFPPMCE_03087

139. sodium transport via diffusion (extracellular to periplasm)
   sodium(1+) [extracellular space] <=> sodium(1+) [periplasm]
   Genes: HGFPPMCE_00269 or HGFPPMCE_01023 or HGFPPMCE_01855 or HGFPPMCE_03087

140. molybdate transport via diffusion (extracellular to periplasm)
   molybdate [extracellular space] <=> molybdate [periplasm]
   Genes: HGFPPMCE_00269 or HGFPPMCE_01023 or HGFPPMCE_01855 or HGFPPMCE_03087

141. nickel transport via diffusion (extracellular to periplasm)
   nickel(2+) [extracellular space] <=> nickel(2+) [periplasm]
   Genes: HGFPPMCE_00269 or HGFPPMCE_01023 or HGFPPMCE_01855 or HGFPPMCE_03087

142. Nicotinic acid transport via diffusion (extracellular to periplasm)
   nicotinate [extracellular space] <=> nicotinate [periplasm]
   Genes: HGFPPMCE_00269 or HGFPPMCE_01023 or HGFPPMCE_01855 or HGFPPMCE_03087

143. ammonia transport via diffusion (extracellular to periplasm)
   ammonium [extracellular space] <=> ammonium [periplasm]
   Genes: HGFPPMCE_01855 or HGFPPMCE_03087 or HGFPPMCE_00269 or HGFPPMCE_01023

144. hydrogen peroxide transport via diffusion (external)
   hydrogen peroxide [extracellular space] <=> hydrogen peroxide [periplasm]
   Genes: HGFPPMCE_00269 or HGFPPMCE_01023 or HGFPPMCE_01855 or HGFPPMCE_03087

145. adenine transport via diffusion (extracellular to periplasm)
   adenine [extracellular space] <=> adenine [periplasm]
   Genes: HGFPPMCE_00269 or HGFPPMCE_01023 or HGFPPMCE_01855 or HGFPPMCE_03087

146. arsenite transport via diffusion (extracellular to periplasm)
   arsenite(3-) [extracellular space] <=> arsenite(3-) [periplasm]
   Genes: HGFPPMCE_00269 or HGFPPMCE_01023 or HGFPPMCE_01855 or HGFPPMCE_03087

147. agmatine transport via diffusion (extracellular to periplasm)
   agmatinium(2+) [extracellular space] <=> agmatinium(2+) [periplasm]
   Genes: HGFPPMCE_00269 or HGFPPMCE_01023 or HGFPPMCE_01855 or HGFPPMCE_03087

148. L-alanine transport via diffusion (extracellular to periplasm)
   L-alanine [extracellular space] <=> L-alanine [periplasm]
   Genes: HGFPPMCE_00269 or HGFPPMCE_01855 or HGFPPMCE_03087 or HGFPPMCE_01023

149. beta-alanine transport via diffusion (extracellular to periplasm)
   beta-alanine [extracellular space] <=> beta-alanine [periplasm]
   Genes: HGFPPMCE_00269 or HGFPPMCE_01023 or HGFPPMCE_01855 or HGFPPMCE_03087

150. D-Alanine transport via diffusion (extracellular to periplasm)
   D-alanine [extracellular space] <=> D-alanine [periplasm]
   Genes: HGFPPMCE_00269 or HGFPPMCE_01023 or HGFPPMCE_01855 or HGFPPMCE_03087

151. 2-O-alpha-mannosyl-D-glycerate transport via diffusion (extracellular to periplasm)
   2-(alpha-D-mannosyl)-D-glycerate [extracellular space] <=> 2-(alpha-D-mannosyl)-D-glycerate [periplasm]
   Genes: HGFPPMCE_00269 or HGFPPMCE_01023 or HGFPPMCE_01855 or HGFPPMCE_03087

152. AMP transport via diffusion (extracellular to periplasm)
   adenosine 5'-monophosphate(2-) [extracellular space] <=> adenosine 5'-monophosphate(2-) [periplasm]
   Genes: HGFPPMCE_03087 or HGFPPMCE_00269 or HGFPPMCE_01023 or HGFPPMCE_01855

153. D-fructuronate transport via diffusion (extracellular)
   D-fructofuranuronate [extracellular space] <=> D-fructofuranuronate [periplasm]
   Genes: HGFPPMCE_00269 or HGFPPMCE_01023 or HGFPPMCE_01855 or HGFPPMCE_03087

154. L-arabinose transport via diffusion (extracellular to periplasm)
   aldehydo-L-arabinose [extracellular space] <=> aldehydo-L-arabinose [periplasm]
   Genes: HGFPPMCE_00269 or HGFPPMCE_01023 or HGFPPMCE_01855 or HGFPPMCE_03087

155. L-arginine transport via diffusion (extracellular to periplasm)
   L-argininium(1+) [extracellular space] <=> L-argininium(1+) [periplasm]
   Genes: HGFPPMCE_00269 or HGFPPMCE_01023 or HGFPPMCE_01855 or HGFPPMCE_03087

156. L-ascorbate transport via diffusion (extracellular to periplasm)
   L-ascorbic acid [extracellular space] <=> L-ascorbic acid [periplasm]
   Genes: HGFPPMCE_00269 or HGFPPMCE_01023 or HGFPPMCE_01855 or HGFPPMCE_03087

157. D-glycerate transport via diffusion (extracellular to periplasm)
   D-glycerate [extracellular space] <=> D-glycerate [periplasm]
   Genes: HGFPPMCE_00269 or HGFPPMCE_01023 or HGFPPMCE_01855 or HGFPPMCE_03087

158. Butyrate transport via diffusion (extracellular to periplasm)
   butyrate [extracellular space] <=> butyrate [periplasm]
   Genes: HGFPPMCE_00269 or HGFPPMCE_01023 or HGFPPMCE_01855 or HGFPPMCE_03087

159. choline transport via diffusion (extracellular to periplasm)
   choline [extracellular space] <=> choline [periplasm]
   Genes: HGFPPMCE_00269 or HGFPPMCE_01023 or HGFPPMCE_01855 or HGFPPMCE_03087

160. S-methyl-L-methionine transport via diffusion (extracellular to periplasm)
   S-methyl-L-methionine [extracellular space] <=> S-methyl-L-methionine [periplasm]
   Genes: HGFPPMCE_00269 or HGFPPMCE_01023 or HGFPPMCE_01855 or HGFPPMCE_03087

161. iron (III) transport via diffusion (extracellular to periplasm)
   iron(3+) [extracellular space] <=> iron(3+) [periplasm]
   Genes: HGFPPMCE_00269 or HGFPPMCE_01023 or HGFPPMCE_01855 or HGFPPMCE_03087

162. magnesium (Mg+2) transport via diffusion (extracellular to periplasm)
   magnesium(2+) [extracellular space] <=> magnesium(2+) [periplasm]
   Genes: HGFPPMCE_00269 or HGFPPMCE_01023 or HGFPPMCE_01855 or HGFPPMCE_03087

163. zinc (Zn+2) transport via diffusion (extracellular to periplasm)
   zinc(2+) [extracellular space] <=> zinc(2+) [periplasm]
   Genes: HGFPPMCE_00269 or HGFPPMCE_01023 or HGFPPMCE_01855 or HGFPPMCE_03087

164. cadmium (Cd+2) transport via diffusion (extracellular to periplasm)
   cadmium(2+) [extracellular space] <=> cadmium(2+) [periplasm]
   Genes: HGFPPMCE_00269 or HGFPPMCE_01023 or HGFPPMCE_01855 or HGFPPMCE_03087

165. CO2 transport via diffusion (extracellular to periplasm)
   CO2 [extracellular space] <=> CO2 [periplasm]
   Genes: HGFPPMCE_00269 or HGFPPMCE_01023 or HGFPPMCE_01855 or HGFPPMCE_03087

166. L-carnitine transport via diffusion (extracellular to periplasm)
   (R)-carnitine [extracellular space] <=> (R)-carnitine [periplasm]
   Genes: HGFPPMCE_00269 or HGFPPMCE_01023 or HGFPPMCE_01855 or HGFPPMCE_03087

167. cobalt (Co+2) transport via diffusion (extracellular to periplasm)
   cobalt(2+) [extracellular space] <=> cobalt(2+) [periplasm]
   Genes: HGFPPMCE_00269 or HGFPPMCE_01023 or HGFPPMCE_01855 or HGFPPMCE_03087

168. deoxyinosine transport via diffusion (extracellular to periplasm)
   2'-deoxyinosine [extracellular space] <=> 2'-deoxyinosine [periplasm]
   Genes: HGFPPMCE_00269 or HGFPPMCE_01023 or HGFPPMCE_01855 or HGFPPMCE_03087

169. dIMP transport via diffusion (extracellular to periplasm)
   2'-deoxyinosine 5'-phosphate(2-) [extracellular space] <=> 2'-deoxyinosine 5'-phosphate(2-) [periplasm]
   Genes: HGFPPMCE_00269 or HGFPPMCE_01023 or HGFPPMCE_01855 or HGFPPMCE_03087

170. Dimethyl sulfide transport via diffusion (extracellular to periplasm)
   dimethyl sulfide [extracellular space] <=> dimethyl sulfide [periplasm]
   Genes: HGFPPMCE_00269 or HGFPPMCE_01023 or HGFPPMCE_01855 or HGFPPMCE_03087

171. cytosine transport via diffusion (extracellular to periplasm)
   cytosine [extracellular space] <=> cytosine [periplasm]
   Genes: HGFPPMCE_00269 or HGFPPMCE_01023 or HGFPPMCE_01855 or HGFPPMCE_03087

172. Cyanate transport via diffusion (extracellular to periplasm)
   cyanate [extracellular space] <=> cyanate [periplasm]
   Genes: HGFPPMCE_03087 or HGFPPMCE_00269 or HGFPPMCE_01023 or HGFPPMCE_01855

173. mercury (Hg+2) transport via diffusion (extracellular to periplasm)
   mercury(2+) [extracellular space] <=> mercury(2+) [periplasm]
   Genes: HGFPPMCE_00269 or HGFPPMCE_01023 or HGFPPMCE_01855 or HGFPPMCE_03087

174. xanthosine transport via diffusion (extracellular to periplasm)
   xanthosine [extracellular space] <=> xanthosine [periplasm]
   Genes: HGFPPMCE_00269 or HGFPPMCE_01023 or HGFPPMCE_01855 or HGFPPMCE_03087

175. L-cysteine transport via diffusion (extracellular to periplasm)
   L-cysteine zwitterion [extracellular space] <=> L-cysteine zwitterion [periplasm]
   Genes: HGFPPMCE_00269 or HGFPPMCE_01023 or HGFPPMCE_01855 or HGFPPMCE_03087

176. cytidine transport via diffusion (extracellular to periplasm)
   cytidine [extracellular space] <=> cytidine [periplasm]
   Genes: HGFPPMCE_00269 or HGFPPMCE_01023 or HGFPPMCE_01855 or HGFPPMCE_03087

177. Dihydroxyacetone transport via diffusion (extracellular to periplasm)
   dihydroxyacetone [extracellular space] <=> dihydroxyacetone [periplasm]
   Genes: HGFPPMCE_00269 or HGFPPMCE_01023 or HGFPPMCE_01855 or HGFPPMCE_03087

178. ethanol transport via diffusion (extracellular to periplasm)
   ethanol [extracellular space] <=> ethanol [periplasm]
   Genes: HGFPPMCE_00269 or HGFPPMCE_01023 or HGFPPMCE_01855 or HGFPPMCE_03087

179. Decanoate transport via diffusion (extracellular to periplasm)
   decanoate [extracellular space] <=> decanoate [periplasm]
   Genes: HGFPPMCE_00269 or HGFPPMCE_01023 or HGFPPMCE_01855 or HGFPPMCE_03087

180. acetoacetate transport via diffusion (extracellular to periplasm)
   acetoacetate [extracellular space] <=> acetoacetate [periplasm]
   Genes: HGFPPMCE_00269 or HGFPPMCE_01023 or HGFPPMCE_01855 or HGFPPMCE_03087

181. deoxyguanosine transport via diffusion (extracellular to periplasm)
   2'-deoxyguanosine [extracellular space] <=> 2'-deoxyguanosine [periplasm]
   Genes: HGFPPMCE_00269 or HGFPPMCE_01023 or HGFPPMCE_01855 or HGFPPMCE_03087

182. h2s transport via diffusion (extracellular to periplasm)
   hydrogen sulfide [extracellular space] <=> hydrogen sulfide [periplasm]
   Genes: HGFPPMCE_01855 or HGFPPMCE_03087 or HGFPPMCE_00269 or HGFPPMCE_01023

183. tyramine transport via diffusion (extracellular to periplasm)
   tyraminium [extracellular space] <=> tyraminium [periplasm]
   Genes: HGFPPMCE_00269 or HGFPPMCE_01023 or HGFPPMCE_01855 or HGFPPMCE_03087

184. CMP transport via diffusion (extracellular to periplasm)
   cytidine 5'-monophosphate(2-) [extracellular space] <=> cytidine 5'-monophosphate(2-) [periplasm]
   Genes: HGFPPMCE_00269 or HGFPPMCE_01023 or HGFPPMCE_01855 or HGFPPMCE_03087

185. dUMP transport via diffusion (extracellular to periplasm)
   dUMP(2-) [extracellular space] <=> dUMP(2-) [periplasm]
   Genes: HGFPPMCE_00269 or HGFPPMCE_01023 or HGFPPMCE_01855 or HGFPPMCE_03087

186. XMP transport via diffusion (extracellular to periplasm)
   5'-xanthylate(2-) [extracellular space] <=> 5'-xanthylate(2-) [periplasm]
   Genes: HGFPPMCE_00269 or HGFPPMCE_01023 or HGFPPMCE_01855 or HGFPPMCE_03087

187. formaldehyde transport via diffusion (extracellular to periplasm)
   formaldehyde [extracellular space] <=> formaldehyde [periplasm]
   Genes: HGFPPMCE_00269 or HGFPPMCE_01023 or HGFPPMCE_01855 or HGFPPMCE_03087

188. copper (Cu+2) transport via diffusion (extracellular to periplasm)
   copper(2+) [extracellular space] <=> copper(2+) [periplasm]
   Genes: HGFPPMCE_01855 or HGFPPMCE_03087 or HGFPPMCE_00269 or HGFPPMCE_01023

189. chloride (Cl-1) transport via diffusion (extracellular to periplasm)
   chloride [extracellular space] <=> chloride [periplasm]
   Genes: HGFPPMCE_00269 or HGFPPMCE_01023 or HGFPPMCE_01855 or HGFPPMCE_03087

190. D-cysteine transport via diffusion (extracellular to periplasm)
   D-cysteine zwitterion [extracellular space] <=> D-cysteine zwitterion [periplasm]
   Genes: HGFPPMCE_00269 or HGFPPMCE_01023 or HGFPPMCE_01855 or HGFPPMCE_03087

191. GMP transport via diffusion (extracellular to periplasm)
   guanosine 5'-monophosphate(2-) [extracellular space] <=> guanosine 5'-monophosphate(2-) [periplasm]
   Genes: HGFPPMCE_03087 or HGFPPMCE_00269 or HGFPPMCE_01023 or HGFPPMCE_01855

192. IMP transport via diffusion (extracellular to periplasm)
   IMP(2-) [extracellular space] <=> IMP(2-) [periplasm]
   Genes: HGFPPMCE_00269 or HGFPPMCE_01023 or HGFPPMCE_01855 or HGFPPMCE_03087

193. glycero-3-phospho-1-inositol transport via diffusion (extracellular to periplasm)
   1-(sn-glycero-3-O-phosphonato)-1D-myo-inositol [extracellular space] <=> 1-(sn-glycero-3-O-phosphonato)-1D-myo-inositol [periplasm]
   Genes: HGFPPMCE_00269 or HGFPPMCE_01023 or HGFPPMCE_01855 or HGFPPMCE_03087

194. glycerophoglycerol transport via diffusion (extracellular to periplasm)
   sn-glycero-3-phosphoglycerol(1-) [extracellular space] <=> sn-glycero-3-phosphoglycerol(1-) [periplasm]
   Genes: HGFPPMCE_00269 or HGFPPMCE_01023 or HGFPPMCE_01855 or HGFPPMCE_03087

195. glycero-3-phosphoethanolamine transport via diffusion (extracellular to periplasm)
   glycerophosphatidylethanolamine [extracellular space] <=> glycerophosphatidylethanolamine [periplasm]
   Genes: HGFPPMCE_01023 or HGFPPMCE_01855 or HGFPPMCE_03087 or HGFPPMCE_00269

196. glycero-3-phosphocholine transport via diffusion (extracellular to periplasm)
   choline alfoscerate [extracellular space] <=> choline alfoscerate [periplasm]
   Genes: HGFPPMCE_00269 or HGFPPMCE_01023 or HGFPPMCE_01855 or HGFPPMCE_03087

197. UMP transport via diffusion (extracellular to periplasm)
   uridine 5'-monophosphate(2-) [extracellular space] <=> uridine 5'-monophosphate(2-) [periplasm]
   Genes: HGFPPMCE_01023 or HGFPPMCE_01855 or HGFPPMCE_03087 or HGFPPMCE_00269

198. D-glucose 1-phosphate transport via diffusion
   D-glucopyranose 1-phosphate(2-) [extracellular space] <=> D-glucopyranose 1-phosphate(2-) [periplasm]
   Genes: HGFPPMCE_00269 or HGFPPMCE_01023 or HGFPPMCE_01855 or HGFPPMCE_03087

199. shikimate transport via diffusion (extracellular to periplasm)
   shikimate [extracellular space] <=> shikimate [periplasm]
   Genes: HGFPPMCE_00269 or HGFPPMCE_01023 or HGFPPMCE_01855 or HGFPPMCE_03087

200. Manganese (Mn+2) transport via diffusion (extracellular to periplasm)
   manganese(2+) [extracellular space] <=> manganese(2+) [periplasm]
   Genes: HGFPPMCE_00269 or HGFPPMCE_01023 or HGFPPMCE_01855 or HGFPPMCE_03087

201. D-galactose 1-phosphate transport via diffusion (extracellular to periplasm)
   alpha-D-galactose 1-phosphate(2-) [extracellular space] <=> alpha-D-galactose 1-phosphate(2-) [periplasm]
   Genes: HGFPPMCE_00269 or HGFPPMCE_01023 or HGFPPMCE_01855 or HGFPPMCE_03087

202. superoxide anion transport via diffusion (extracellular to periplasm)
   superoxide [extracellular space] <=> superoxide [periplasm]
   Genes: HGFPPMCE_01855 or HGFPPMCE_03087 or HGFPPMCE_00269 or HGFPPMCE_01023

203. L-homoserine transport via diffusion (extracellular to periplasm)
   L-homoserine [extracellular space] <=> L-homoserine [periplasm]
   Genes: HGFPPMCE_00269 or HGFPPMCE_01023 or HGFPPMCE_01855 or HGFPPMCE_03087

204. SO2 transport via diffusion (extracellular to periplasm)
   sulfur dioxide [extracellular space] <=> sulfur dioxide [periplasm]
   Genes: HGFPPMCE_00269 or HGFPPMCE_01023 or HGFPPMCE_01855 or HGFPPMCE_03087

205. dAMP transport via diffusion (extracellular to periplasm)
   2'-deoxyadenosine 5'-monophosphate(2-) [extracellular space] <=> 2'-deoxyadenosine 5'-monophosphate(2-) [periplasm]
   Genes: HGFPPMCE_00269 or HGFPPMCE_01023 or HGFPPMCE_01855 or HGFPPMCE_03087

206. dCMP transport via diffusion (extracellular to periplasm)
   2'-deoxycytosine 5'-monophosphate(2-) [extracellular space] <=> 2'-deoxycytosine 5'-monophosphate(2-) [periplasm]
   Genes: HGFPPMCE_00269 or HGFPPMCE_01023 or HGFPPMCE_01855 or HGFPPMCE_03087

207. dGMP transport via diffusion (extracellular to periplasm)
   2'-deoxyguanosine 5'-monophosphate(2-) [extracellular space] <=> 2'-deoxyguanosine 5'-monophosphate(2-) [periplasm]
   Genes: HGFPPMCE_00269 or HGFPPMCE_01023 or HGFPPMCE_01855 or HGFPPMCE_03087

208. dTMP transport via diffusion (extracellular to periplasm)
   dTMP(2-) [extracellular space] <=> dTMP(2-) [periplasm]
   Genes: HGFPPMCE_00269 or HGFPPMCE_01023 or HGFPPMCE_01855 or HGFPPMCE_03087

209. O-Acetyl-L-serine transport via diffusion (extracellular to periplasm)
   O-acetyl-L-serine [extracellular space] <=> O-acetyl-L-serine [periplasm]
   Genes: HGFPPMCE_01855 or HGFPPMCE_03087 or HGFPPMCE_00269 or HGFPPMCE_01023

210. D-alanyl-D-alanine (DalaDala) transport via diffusion (extracellular to periplasm)
   D-alanyl-D-alanine zwitterion [extracellular space] <=> D-alanyl-D-alanine zwitterion [periplasm]
   Genes: HGFPPMCE_00269 or HGFPPMCE_01023 or HGFPPMCE_01855 or HGFPPMCE_03087

211. Malate transport via diffusion (extracellular to periplasm)
   (S)-malate(2-) [extracellular space] <=> (S)-malate(2-) [periplasm]
   Genes: HGFPPMCE_00269 or HGFPPMCE_01023 or HGFPPMCE_01855 or HGFPPMCE_03087

212. nitrate transport via diffusion (extracellular to periplasm)
   nitrate [extracellular space] <=> nitrate [periplasm]
   Genes: HGFPPMCE_01855 or HGFPPMCE_00269 or HGFPPMCE_01023 or HGFPPMCE_03087

213. ribose transport via diffusion (extracellular to periplasm)
   D-ribofuranose [extracellular space] <=> D-ribofuranose [periplasm]
   Genes: HGFPPMCE_00269 or HGFPPMCE_01023 or HGFPPMCE_01855 or HGFPPMCE_03087

214. Thiamine transport via diffusion (extracellular to periplasm)
   thiamine(1+) [extracellular space] <=> thiamine(1+) [periplasm]
   Genes: HGFPPMCE_00269 or HGFPPMCE_01023 or HGFPPMCE_01855 or HGFPPMCE_03087

215. L-xylulose transport via diffusion (extracellular to periplasm)
   L-xylulose [extracellular space] <=> L-xylulose [periplasm]
   Genes: HGFPPMCE_00269 or HGFPPMCE_01023 or HGFPPMCE_01855 or HGFPPMCE_03087

216. Allose transport via diffusion (extracellular to periplasm)
   aldehydo-D-allose [extracellular space] <=> aldehydo-D-allose [periplasm]
   Genes: HGFPPMCE_01023 or HGFPPMCE_00269 or HGFPPMCE_01855 or HGFPPMCE_03087

217. dihydroxyphenylacetaldehyde transport via diffusion (extracellular to periplasm)
   3,4-dihydroxyphenylacetaldehyde [extracellular space] <=> 3,4-dihydroxyphenylacetaldehyde [periplasm]
   Genes: HGFPPMCE_00269 or HGFPPMCE_01023 or HGFPPMCE_01855 or HGFPPMCE_03087

218. L-proline transport via diffusion (extracellular to periplasm)
   L-proline [extracellular space] <=> L-proline [periplasm]
   Genes: HGFPPMCE_01855 or HGFPPMCE_03087 or HGFPPMCE_00269 or HGFPPMCE_01023

219. guanosine transport via diffusion (extracellular to periplasm)
   guanosine [extracellular space] <=> guanosine [periplasm]
   Genes: HGFPPMCE_00269 or HGFPPMCE_01023 or HGFPPMCE_01855 or HGFPPMCE_03087

220. D-sorbitol transport via diffusion (extracellular to periplasm)
   D-glucitol [extracellular space] <=> D-glucitol [periplasm]
   Genes: HGFPPMCE_00269 or HGFPPMCE_01023 or HGFPPMCE_01855 or HGFPPMCE_03087

221. formate transport via diffusion (extracellular to periplasm)
   formate [extracellular space] <=> formate [periplasm]
   Genes: HGFPPMCE_00269 or HGFPPMCE_01023 or HGFPPMCE_01855 or HGFPPMCE_03087

222. alpha-ketoglutarate transport via diffusion (extracellular to periplasm)
   2-oxoglutarate(2-) [extracellular space] <=> 2-oxoglutarate(2-) [periplasm]
   Genes: HGFPPMCE_00269 or HGFPPMCE_01023 or HGFPPMCE_01855 or HGFPPMCE_03087

223. allantoin transport via diffusion (extracellular to periplasm)
   1-(5-hydroxy-2-oxo-2,3-dihydroimidazol-4-yl)urea [extracellular space] <=> 1-(5-hydroxy-2-oxo-2,3-dihydroimidazol-4-yl)urea [periplasm]
   Genes: HGFPPMCE_00269 or HGFPPMCE_01023 or HGFPPMCE_01855 or HGFPPMCE_03087

224. L-asparagine transport via diffusion (extracellular to periplasm)
   L-asparagine [extracellular space] <=> L-asparagine [periplasm]
   Genes: HGFPPMCE_00269 or HGFPPMCE_01023 or HGFPPMCE_01855 or HGFPPMCE_03087

225. propanal transport via diffusion (extracellular to periplasm)
   propanal [extracellular space] <=> propanal [periplasm]
   Genes: HGFPPMCE_00269 or HGFPPMCE_01023 or HGFPPMCE_01855 or HGFPPMCE_03087

226. calcium (Ca+2) transport via diffusion (extracellular to periplasm), EC 3.6.3.8
   calcium(2+) [extracellular space] <=> calcium(2+) [periplasm]
   Genes: HGFPPMCE_00269 or HGFPPMCE_01023 or HGFPPMCE_01855 or HGFPPMCE_03087

227. copper (Cu+1) transport via diffusion (extracellular to periplasm)
   copper(1+) [extracellular space] <=> copper(1+) [periplasm]
   Genes: HGFPPMCE_00269 or HGFPPMCE_01023 or HGFPPMCE_01855 or HGFPPMCE_03087

228. (R)-Propane-1,2-diol transport via diffusion (extracellular to periplasm)
   (R)-propane-1,2-diol [extracellular space] <=> (R)-propane-1,2-diol [periplasm]
   Genes: HGFPPMCE_00269 or HGFPPMCE_01023 or HGFPPMCE_01855 or HGFPPMCE_03087

229. L-Prolinylglycine transport via diffusion (extracellular to periplasm)
   L-prolinylglycine zwitterion [extracellular space] <=> L-prolinylglycine zwitterion [periplasm]
   Genes: HGFPPMCE_00269 or HGFPPMCE_01023 or HGFPPMCE_01855 or HGFPPMCE_03087

230. fructose 6-phosphate transport via diffusion (extracellular to periplasm)
   beta-D-fructofuranose 6-phosphate(2-) [extracellular space] <=> beta-D-fructofuranose 6-phosphate(2-) [periplasm]
   Genes: HGFPPMCE_00269 or HGFPPMCE_01023 or HGFPPMCE_01855 or HGFPPMCE_03087

231. D-glucosamine 6-phosphate transport via diffusion (extracellular to periplasm)
   alpha-D-glucosamine 6-phosphate(1-) [extracellular space] <=> alpha-D-glucosamine 6-phosphate(1-) [periplasm]
   Genes: HGFPPMCE_00269 or HGFPPMCE_01023 or HGFPPMCE_01855 or HGFPPMCE_03087

232. L-Cysteinylglycine transport via diffusion (extracellular to periplasm)
   L-cysteinylglycine zwitterion [extracellular space] <=> L-cysteinylglycine zwitterion [periplasm]
   Genes: HGFPPMCE_00269 or HGFPPMCE_01023 or HGFPPMCE_01855 or HGFPPMCE_03087

233. glutathione (ox) transport via diffusion (extracellular to periplasm)
   glutathione disulfide(2-) [extracellular space] <=> glutathione disulfide(2-) [periplasm]
   Genes: HGFPPMCE_00269 or HGFPPMCE_01023 or HGFPPMCE_01855 or HGFPPMCE_03087

234. glutathione transport via diffusion (extracellular to periplasm)
   glutathionate(1-) [extracellular space] <=> glutathionate(1-) [periplasm]
   Genes: HGFPPMCE_00269 or HGFPPMCE_01023 or HGFPPMCE_01855 or HGFPPMCE_03087

235. L-galactonate transport via diffusion (extracellular to periplasm)
   L-galactonate [extracellular space] <=> L-galactonate [periplasm]
   Genes: HGFPPMCE_03087 or HGFPPMCE_01855 or HGFPPMCE_01023 or HGFPPMCE_00269

236. D-Malate transport via diffusion (extracellular to periplasm)
   (R)-malate(2-) [extracellular space] <=> (R)-malate(2-) [periplasm]
   Genes: HGFPPMCE_01855 or HGFPPMCE_03087 or HGFPPMCE_00269 or HGFPPMCE_01023

237. Orotate transport via diffusion (extracellular to periplasm)
   orotate [extracellular space] <=> orotate [periplasm]
   Genes: HGFPPMCE_01855 or HGFPPMCE_01023 or HGFPPMCE_03087 or HGFPPMCE_00269

238. 5-Dehydro-D-gluconate transport via diffusion (extracellular to periplasm)
   5-dehydro-D-gluconate [extracellular space] <=> 5-dehydro-D-gluconate [periplasm]
   Genes: HGFPPMCE_01855 or HGFPPMCE_00269 or HGFPPMCE_01023 or HGFPPMCE_03087

239. tungstate transport via diffusion (extracellular to periplasm)
   tungstate [extracellular space] <=> tungstate [periplasm]
   Genes: HGFPPMCE_01023 or HGFPPMCE_03087 or HGFPPMCE_01855 or HGFPPMCE_00269

240. 5-Methylthio-D-ribose transport via proton diffusion (extracellular to periplasm)
   S-methyl-5-thio-D-ribofuranose [extracellular space] <=> S-methyl-5-thio-D-ribofuranose [periplasm]
   Genes: HGFPPMCE_01855 or HGFPPMCE_01023 or HGFPPMCE_03087 or HGFPPMCE_00269

241. propionate transport via diffusion
   propionate [extracellular space] <=> propionate [periplasm]
   Genes: HGFPPMCE_00269 or HGFPPMCE_01855 or HGFPPMCE_01023 or HGFPPMCE_03087

242. psicoselysine transporter via diffusion (extracellular)
   psicosyllysine(1+) [extracellular space] <=> psicosyllysine(1+) [periplasm]
   Genes: HGFPPMCE_01023 or HGFPPMCE_03087 or HGFPPMCE_01855 or HGFPPMCE_00269

243. thymine transport via diffusion (extracellular to periplasm)
   thymine [extracellular space] <=> thymine [periplasm]
   Genes: HGFPPMCE_00269 or HGFPPMCE_01855 or HGFPPMCE_03087 or HGFPPMCE_01023

244. L-alanyl-D-glutamate transport via diffusion (extracellular to periplasm)
   L-alanyl-D-glutamate(1-) [extracellular space] <=> L-alanyl-D-glutamate(1-) [periplasm]
   Genes: HGFPPMCE_03087 or HGFPPMCE_01855 or HGFPPMCE_00269 or HGFPPMCE_01023

245. 3-hydroxypropionate transport via diffusion (extracellular to periplasm)
   3-hydroxypropionate [extracellular space] <=> 3-hydroxypropionate [periplasm]
   Genes: HGFPPMCE_01855 or HGFPPMCE_01023 or HGFPPMCE_03087 or HGFPPMCE_00269

246. Minocycline transport via diffusion (extracellular to periplasm)
   minocycline zwitterion [extracellular space] <=> minocycline zwitterion [periplasm]
   Genes: HGFPPMCE_01855 or HGFPPMCE_00269 or HGFPPMCE_01023 or HGFPPMCE_03087

247. Doxorubicin transport via diffusion (extracellular to periplasm)
   doxorubicin [extracellular space] <=> doxorubicin [periplasm]
   Genes: HGFPPMCE_01023 or HGFPPMCE_03087 or HGFPPMCE_01855 or HGFPPMCE_00269

248. selenate transport via diffusion (extracellular to periplasm)
   selenate [extracellular space] <=> selenate [periplasm]
   Genes: HGFPPMCE_01855 or HGFPPMCE_01023 or HGFPPMCE_03087 or HGFPPMCE_00269

249. Methanol transport via diffusion (extracellular to periplasm)
   methanol [extracellular space] <=> methanol [periplasm]
   Genes: HGFPPMCE_01023 or HGFPPMCE_01855 or HGFPPMCE_03087 or HGFPPMCE_00269

250. Tetracycline transport via diffusion (extracellular to periplasm)
   tetracycline zwitterion [extracellular space] <=> tetracycline zwitterion [periplasm]
   Genes: HGFPPMCE_01023 or HGFPPMCE_00269 or HGFPPMCE_01855 or HGFPPMCE_03087

251. Chloramphenicol transport via diffusion (extracellular to periplasm)
   chloramphenicol [extracellular space] <=> chloramphenicol [periplasm]
   Genes: HGFPPMCE_03087 or HGFPPMCE_01023 or HGFPPMCE_01855 or HGFPPMCE_00269

252. L-alanyl-L-glutamate transport via diffusion (extracellular to periplasm)
   L-alanyl-L-glutamate(1-) [extracellular space] <=> L-alanyl-L-glutamate(1-) [periplasm]
   Genes: HGFPPMCE_01855 or HGFPPMCE_00269 or HGFPPMCE_01023 or HGFPPMCE_03087

253. selenite transport via diffusion (extracellular to periplasm)
   selenite(2-) [extracellular space] <=> selenite(2-) [periplasm]
   Genes: HGFPPMCE_01855 or HGFPPMCE_01023 or HGFPPMCE_03087 or HGFPPMCE_00269

254. D-tartrate transport via diffusion (extracellular to periplasm)
   D-tartrate(2-) [extracellular space] <=> D-tartrate(2-) [periplasm]
   Genes: HGFPPMCE_01855 or HGFPPMCE_03087 or HGFPPMCE_00269 or HGFPPMCE_01023

255. Biotin transport via diffusion (extracellular to periplasm)
   biotinate [extracellular space] <=> biotinate [periplasm]
   Genes: HGFPPMCE_03087 or HGFPPMCE_01855 or HGFPPMCE_00269 or HGFPPMCE_01023

256. arbutin transport via diffusion (extracellular to periplasm)
   hydroquinone O-beta-D-glucopyranoside [extracellular space] => hydroquinone O-beta-D-glucopyranoside [periplasm]
   Genes: HGFPPMCE_03087 or HGFPPMCE_01023 or HGFPPMCE_01855 or HGFPPMCE_00269

257. pyridoxal transport via diffusion (extracellular)
   pyridoxal [extracellular space] <=> pyridoxal [periplasm]
   Genes: HGFPPMCE_03087 or HGFPPMCE_01023 or HGFPPMCE_01855 or HGFPPMCE_00269

258. pyridoxine transport via diffusion (extracellular)
   pyridoxine [extracellular space] <=> pyridoxine [periplasm]
   Genes: HGFPPMCE_03087 or HGFPPMCE_01023 or HGFPPMCE_01855 or HGFPPMCE_00269

259. D-xylonate transport via diffusion (extracellular)
   D-xylonate [extracellular space] <=> D-xylonate [periplasm]
   Genes: HGFPPMCE_01855 or HGFPPMCE_01023 or HGFPPMCE_03087

260. pyridoxamine transport via diffusion (extracellular)
   pyridoxaminium(1+) [extracellular space] <=> pyridoxaminium(1+) [periplasm]
   Genes: HGFPPMCE_03087 or HGFPPMCE_01023 or HGFPPMCE_01855 or HGFPPMCE_00269

261. Pseudouridine transport via diffusion (extracellular to periplasm)
   pseudouridine [extracellular space] <=> pseudouridine [periplasm]
   Genes: HGFPPMCE_01023 or HGFPPMCE_01855 or HGFPPMCE_03087 or HGFPPMCE_00269

262. chitobiose transport via diffusion (extracellular to periplasm)
   N,N'-diacetylchitobiose [extracellular space] <=> N,N'-diacetylchitobiose [periplasm]
   Genes: HGFPPMCE_03087 or HGFPPMCE_01023 or HGFPPMCE_01855 or HGFPPMCE_00269 or HGFPPMCE_00718

263. D-carnitine transport via diffusion (extracellular to periplasm)
   (S)-carnitine [extracellular space] <=> (S)-carnitine [periplasm]
   Genes: HGFPPMCE_01855 or HGFPPMCE_03087 or HGFPPMCE_00269 or HGFPPMCE_01023

264. Cellobiose transport via diffusion (extracellular to periplasm)
   cellobiose [extracellular space] <=> cellobiose [periplasm]
   Genes: HGFPPMCE_00269 or HGFPPMCE_01855 or HGFPPMCE_01023 or HGFPPMCE_03087

265. uric acid transport
   7H-purine-2,6,8-triol [extracellular space] <=> 7H-purine-2,6,8-triol [periplasm]
   Genes: HGFPPMCE_03087 or HGFPPMCE_00269 or HGFPPMCE_01023 or HGFPPMCE_01855

266. Fluoride transport via diffusion
   fluoride [periplasm] <=> fluoride [extracellular space]
   Genes: HGFPPMCE_00269 or HGFPPMCE_01023 or HGFPPMCE_03087 or HGFPPMCE_01855

267. L cystine transport via diffusion extracellular to periplasm
   L-cystine [extracellular space] <=> L-cystine [periplasm]
   Genes: HGFPPMCE_01023 or HGFPPMCE_00269 or HGFPPMCE_01855 or HGFPPMCE_03087

268. Quinate transport via diffusion (extracellular to periplasm)
   (-)-quinic acid [extracellular space] <=> (-)-quinic acid [periplasm]
   Genes: HGFPPMCE_03087 or HGFPPMCE_01855 or HGFPPMCE_00269 or HGFPPMCE_01023

Subsystem: Transport, Outer Membrane Porin